EMBL GEMs Rhodopseudomonas palustris HaA2: Phosphate and sulfur
Organism: Rhodopseudomonas palustris HaA2
4 reactions and 1 gene.
The model file names no subsystems; reactions are grouped by the subsystem or pathway that their identifiers have in BiGG, VMH, KEGG or MetaCyc, so a group may be only a fragment of its pathway.

1. FmnRD dependent monooxygenase  methanesulfonate (FDMO_1)
   Methanesulfonate + O2 + Flavin mononucleotide reduced -> Formaldehyde + FMN + H+ + H2O + Sulfite  (cytosol)

2. Sulfite reductase  NADPH2 (SULR_1), EC 1.8.1.2
   4 H+ + 3 NADPH + Sulfite -> 3 H2O + Hydrogen sulfide + 3 NADP+  (cytosol)
   Genes: WP_011440649.1

3. FMN dependent monooxygenase  hexanesulfonate (FDMO3_1)
   O2 + Flavin mononucleotide reduced + Hexanesulfonate -> FMN + H+ + H2O + Sulfite + Hexanal  (cytosol)

4. FMN dependent monooxygenase  taurine (FDMO4_1)
   O2 + Taurine + Flavin mononucleotide reduced -> FMN + H+ + H2O + Sulfite + Aminoacetaldehyde  (cytosol)